The Consensus Genome-Scale Metabolic Model of Yeast (hongzhonglu/digital_cell_course): Glycolysis / gluconeogenesis
Organism: Saccharomyces cerevisiae S288C
25 reactions and 42 genes.

- acetaldehyde + H+ + NADH -> ethanol + NAD in the mitochondrion. mitochondrial alcohol dehydrogenase (EC 1.1.1.1), encoded by ADH4 [YGL256W] or ADH3 [YMR083W]. PMID 12499363.
- D-fructose 1-phosphate <-> D-glyceraldehyde + dihydroxyacetone phosphate in the cytoplasm. D-fructose 1-phosphate D-glyceraldehyde-3-phosphate-lyase (EC 4.1.2.13), encoded by FBA1 [YKL060C].
- D-fructose 1,6-bisphosphate <-> dihydroxyacetone phosphate + glyceraldehyde 3-phosphate in the cytoplasm. fructose-bisphosphate aldolase (EC 4.1.2.13), encoded by FBA1 [YKL060C]. PMID 8435847.
- sedoheptulose 1,7-bisphosphate <-> D-erythrose 4-phosphate + dihydroxyacetone phosphate in the cytoplasm. sedoheptulose 1,7-bisphosphate D-glyceraldehyde-3-phosphate-lyase (EC 4.1.2.13), encoded by FBA1 [YKL060C].
- dihydroxyacetone phosphate <-> glyceraldehyde 3-phosphate in the cytoplasm. triose-phosphate isomerase (EC 5.3.1.1), encoded by TPI1 [YDR050C]. PMID 6759603.
- glyceraldehyde 3-phosphate + NAD + phosphate <-> 1,3-bisphospho-D-glycerate + H+ + NADH in the cytoplasm. glyceraldehyde-3-phosphate dehydrogenase (EC 1.2.1.12), encoded by TDH3 [YGR192C] or TDH1 [YJL052W] or TDH2 [YJR009C]. PMID 3905788.
- 1,3-bisphospho-D-glycerate <-> 2,3-bisphospho-D-glyceric acid + H+ in the cytoplasm. diphosphoglyceromutase (EC 5.4.2.11), encoded by GPM1 [YKL152C]. PMID 6313356.
- 1,3-bisphospho-D-glycerate + ADP <-> 3-phosphonato-D-glycerate(3-) + ATP in the cytoplasm. phosphoglycerate kinase (EC 2.7.2.3), encoded by PGK1 [YCR012W]. PMID 6347186.
- 3-phosphonato-D-glycerate(3-) <-> 2-phospho-D-glyceric acid in the cytoplasm. phosphoglycerate mutase (EC 5.4.2.11), encoded by YOR283W or GPM1 [YKL152C]. PMID 3033435.
- 2-phospho-D-glyceric acid <-> H2O + phosphoenolpyruvate in the cytoplasm. enolase (EC 4.2.1.11), encoded by ERR2 [YPL281C] or ENO1 [YGR254W] or ENO2 [YHR174W] or ERR3 [YMR323W] or ERR1 [YOR393W]. PMID 7520111.
- ADP + H+ + phosphoenolpyruvate -> ATP + pyruvate in the cytoplasm. pyruvate kinase (EC 2.7.1.40), encoded by CDC19 [YAL038W] or PYK2 [YOR347C]. PMID 6185493.
- H+ + pyruvate -> acetaldehyde + CO2 in the cytoplasm. pyruvate decarboxylase (EC 4.1.1.-, 4.1.1.1, 4.1.1.43, 4.1.1.74), encoded by PDC6 [YGR087C] or PDC1 [YLR044C] or PDC5 [YLR134W].
- acetaldehyde + H2O + NADP(+) -> acetate + 2 H+ + NADPH in the cytoplasm. aldehyde dehydrogenase (acetaldehyde, NADP) (EC 1.2.1.4), encoded by ALD6 [YPL061W]. PMID 15256563.
- acetaldehyde + H+ + pyruvate -> (R)-acetoin + CO2 in the cytoplasm. pyruvate decarboxylase (acetoin-forming) (EC 4.1.1.-, 4.1.1.1, 4.1.1.43, 4.1.1.74), encoded by PDC6 [YGR087C] or PDC1 [YLR044C] or PDC5 [YLR134W]. PMID 12902239.
- acetaldehyde + H+ + NADH -> ethanol + NAD in the cytoplasm. alcohol dehydrogenase, (acetaldehyde to ethanol) (EC 1.1.1.1), encoded by ADH5 [YBR145W] or ADH1 [YOL086C]. PMID 12499363.
- acetaldehyde + H2O + NAD -> acetate + 2 H+ + NADH in the cytoplasm. acetaldehyde dehydrogenase (EC 1.2.1.3), encoded by HFD1 [YMR110C] or ALD2 [YMR170C] or ALD5 [YER073W] or ALD4 [YOR374W]. MetaNetX ID curated (PR #220) | KEGG ID curated (PR #220) | model.S(601,851) curated (PR #222)
- ATP + D-fructose -> ADP + D-fructose 6-phosphate + H+ in the cytoplasm. hexokinase (D-fructose:ATP) (EC 2.7.1.1), encoded by NGK1 [YLR446W] or HXK1 [YFR053C] or HXK2 [YGL253W].
- D-glucose 6-phosphate <-> D-fructose 6-phosphate in the cytoplasm. glucose-6-phosphate isomerase (EC 5.3.1.9), encoded by PGI1 [YBR196C]. PMID 8435847. alternative MetaNetX ID MNXR130328 (PR #220)
- ATP + D-fructose 6-phosphate -> ADP + D-fructose 1,6-bisphosphate + H+ in the cytoplasm. phosphofructokinase (EC 2.7.1.11), encoded by PFK1 [YGR240C] and PFK2 [YMR205C]. PMID 3007939.
- ATP + D-glucose -> ADP + D-glucose 6-phosphate + H+ in the cytoplasm. hexokinase (D-glucose:ATP) (EC 2.7.1.1, 2.7.1.2), encoded by NGK1 [YLR446W] or GLK1 [YCL040W] or HXK1 [YFR053C] or HXK2 [YGL253W] or EMI2 [YDR516C]. PMID 6394965.
- ATP + D-mannose -> ADP + D-mannose 6-phosphate + H+ in the cytoplasm. hexokinase (D-mannose:ATP) (EC 2.7.1.1), encoded by NGK1 [YLR446W] or HXK1 [YFR053C] or HXK2 [YGL253W].
- CoA + NAD + pyruvate -> acetyl-CoA + CO2 + NADH in the mitochondrion. pyruvate dehydrogenase (EC 1.2.4.1, 1.8.1.4, 2.3.1.12), encoded by PDB1 [YBR221C] and PDA1 [YER178W] and LPD1 [YFL018C] and PDX1 [YGR193C] and LAT1 [YNL071W]. PMID 8433986.
- alpha-D-Glucose 6-phosphate <-> beta-D-Glucose 6-phosphate in the cytoplasm. alpha-D-Glucose 6-phosphate ketol-isomerase (EC 5.1.3.15), encoded by YMR099C. added after new annotation (PR #142)
- ATP + sedoheptulose 7-phosphate -> ADP + H+ + sedoheptulose 1,7-bisphosphate in the cytoplasm. phosphofructokinase (s7p) (EC 2.7.1.11), encoded by PFK1 [YGR240C] and PFK2 [YMR205C].
- H2O + sedoheptulose 1,7-bisphosphate -> phosphate + sedoheptulose 7-phosphate in the cytoplasm. sedoheptulose bisphosphatase (EC 3.1.3.37), encoded by SHB17 [YKR043C]. PMID 21663798, 22672422. model.S(610,855) curated (PR #222)

Genes: ADH4, ADH3, ALD6, FBA1, GPM1, ERR2, ENO1, ENO2, ERR3, ERR1, PGI1, TDH3, TDH1, TDH2, NGK1, HXK1, HXK2, GLK1, EMI2, PFK1, PFK2, PGK1, YOR283W, PDC6, PDC1, PDC5, PDB1, PDA1, LPD1, PDX1, LAT1, CDC19, PYK2, TPI1, ADH5, ADH1, HFD1, ALD2, ALD5, ALD4, SHB17, YMR099C